Reactions with no subsystem in uncultured Flavonifractor sp. (part 1 of 2)
Subsystem of 1193534.0 (lanl/friendlyNets), a genome-scale metabolic model of uncultured Flavonifractor sp.. It holds 224 reactions and 182 genes.

- fa6 + ATP + CoA => AMP + fa6coa + PPi in the cytosol. FACOAL160(ISO) (EC 6.2.1.3), encoded by SCI53439.1 or SCJ60658.1.
- 1-isohexadecanoyl-sn-glycerol 3-phosphate + fa6coa => CoA + H+ + 1,2-diisohexadecanoyl-sn-glycerol 3-phosphate in the cytosol. isohexadecanoyl-1-acylglycerol-3-phosphate O-acyltransferase (EC 2.3.1.51), encoded by SCI93161.1.
- 1,2-diisohexadecanoyl-sn-glycerol 3-phosphate + CTP => CDP-1,2-diisohexadecanoylglycerol + PPi + H+ in the cytosol. isohexadecanoyl-phosphatidate cytidylyltransferase (EC 2.7.7.41), encoded by SCI80791.1.
- Glycerol-3-phosphate + CDP-1,2-diisohexadecanoylglycerol <=> Diisohexadecanoylphosphatidylglycerophosphate + CMP in the cytosol. isohexadecanoyl-CDPdiacylglycerol:sn-glycerol-3-phosphate 3-phosphatidyltransferase (EC 2.7.8.5), encoded by SCI69032.1.
- => DNA replication in the cytosol. DNA replication, encoded by (SCI66360.1 and SCJ44744.1 and (SCJ20097.1 or SCJ66038.1 or SCI71487.1 or SCJ68764.1 or SCJ81378.1) and SCI69483.1 and (SCI71177.1 or SCI78858.1 or SCJ40015.1) and SCI93444.1 and SCJ44887.1 and (SCI76900.1 or SCJ39339.1 or SCJ65988.1) and SCI92510.1 and SCI85555.1 and SCJ44934.1 and SCI93480.1 and SCJ44768.1 and (SCJ83687.1 or SCJ79669.1) and SCJ44575.1 and SCJ54389.1) or SCI81819.1 or SCI80935.1.
- 0.00719528 Siroheme + 0.0544956 L-Tryptophan + 0.00309563 glycerol teichoic acid (n=45), linked, unsubstituted + 0.00309563 Stearoyllipoteichoic acid (n=24), linked, glucose substituted + 0.0251172 phosphatidylethanolamine dioctadecanoyl + 0.00719528 Heme + 0.00309563 glycerol teichoic acid (n=45), linked, D-ala substituted + 0.00309563 tcam + 0.00719528 Ca2+ + 0.00719528 Zn2+ + 0.00309563 Stearoyllipoteichoic acid (n=24), linked, D-alanine substituted + 0.00719528 Cl- + 0.00309563 glycerol teichoic acid (n=45), linked, glucose substituted + 0.00719528 2-Demethylmenaquinone 8 + 0.0116907 dGTP + 0.00719528 S-Adenosyl-L-methionine + 0.409331 Glycine + 0.176189 L-Phenylalanine + RNA transcription + Protein biosynthesis + 0.161028 L-Proline + 0.00719528 Calomide + 0.00719528 Mn2+ + 0.00719528 Tetrahydrofolate + 0.00719528 FAD + 0.0151845 TTP + 0.0424026 GTP + 0.11104 L-Tyrosine + 0.0251172 Phosphatidylglycerol dioctadecanoyl + 0.186842 L-Threonine + 0.00309563 Stearoyllipoteichoic acid (n=24), linked, unsubstituted + 0.267561 L-Alanine + 0.00719528 Sulfate + 0.0261242 CTP + 0.261005 L-Glutamine + 41.2914 ATP + 0.00719528 NADP + 0.056954 L-Cysteine + 0.00719528 Fe2+ + 0.00719528 BIOT + 0.193398 L-Arginine + 0.00719528 Putrescine + 0.34746 L-Leucine + 0.00719528 UDP-N-acetylglucosamine + 0.0251172 Stearoylcardiolipin (B. subtilis) + 0.00719528 CoA + 0.00719528 ACP + 0.00719528 Spermidine + 0.00309563 Stearoyllipoteichoic acid (n=24), linked, N-acetyl-D-glucosamine + 0.148326 L-Aspartate + 0.00719528 TPP + 0.00719528 Mg + 0.00309563 Bactoprenyl diphosphate + 0.00719528 NAD + DNA replication + 0.261005 L-Glutamate + 0.00309563 Peptidoglycan polymer (n subunits) + 0.0151845 dATP + 0.00719528 FMN + 0.00719528 K+ + 0.216753 L-Serine + 0.00719528 GSH + 0.00719528 Menaquinone 8 + 0.307716 L-Valine + 0.148326 L-Asparagine + 41.257 H+ + 0.0819482 L-Histidine + 0.113498 L-Methionine + 0.0116907 dCTP + 0.00719528 Riboflavin + 0.270429 L-Isoleucine + 0.0282247 UTP + 0.00719528 5-Methyltetrahydrofolate + 0.00719528 fe3 + 0.323695 L-Lysine + 0.00719528 10-Formyltetrahydrofolate + 0.00719528 Ubiquinone-8 + 0.00719528 Co2+ + 0.00719528 Cu2+ + 0.00719528 Pyridoxal phosphate => 0.00719528 apo-ACP + Biomass + 0.00719528 Cobinamide + 41.2498 Phosphate + 0.00719528 Dimethylbenzimidazole + 41.257 ADP + 0.0123825 Peptidoglycan polymer (n-1 subunits) + 45.354 H2O + 0.184897 PPi in the cytosol. biomass, no gene assigned.
- Peptidoglycan polymer (n-1 subunits) + Undecaprenyl-diphospho-N-acetylmuramoyl--N-acetylglucosamine-L-ala-D-glu-meso-2-6-diaminopimeloyl-D-ala-D-ala <=> Bactoprenyl diphosphate + Peptidoglycan polymer (n subunits) in the cytosol. Peptidoglycan subunit synthesis, encoded by SCJ57819.1.
- Prenol-45n teichoic acid-glucose substituted + Peptidoglycan polymer (n-1 subunits) => H+ + Undecaprenylphosphate + glycerol teichoic acid (n=45), linked, glucose substituted in the cytosol. Teichoic acid (glucose substituted) export (EC 3.6.3.40), no gene assigned.
- Prenol-45n teichoic acid + Peptidoglycan polymer (n-1 subunits) => H+ + Undecaprenylphosphate + glycerol teichoic acid (n=45), linked, unsubstituted in the cytosol. Teichoic acid (unsubstituted) export (EC 3.6.3.40), no gene assigned.
- Prenol-45n teichoic acid-alanine substituted + Peptidoglycan polymer (n-1 subunits) => H+ + Undecaprenylphosphate + glycerol teichoic acid (n=45), linked, D-ala substituted in the cytosol. Teichoic acid (D-alanine substituted) export (EC 3.6.3.40), no gene assigned.
- H2O + gly-asp-L <=> Glycine + L-Aspartate in the cytosol. aminopeptidase (EC 3.4.13.18), encoded by SCJ45970.1 or SCJ59874.1.
- Gly-Phe + H2O <=> L-Phenylalanine + Glycine in the cytosol. Gly-Phe aminopeptidase (EC 3.4.11.2), encoded by SCJ45970.1 or SCJ59874.1.
- H2O + L-alanylglycine <=> L-Alanine + Glycine in the cytosol. aminopeptidase (EC 3.4.13.18), encoded by SCJ45970.1 or SCJ59874.1.
- Gly-Tyr + H2O <=> Glycine + L-Tyrosine in the cytosol. Gly-Try aminopeptidase (EC 3.4.11.2), encoded by SCJ45970.1 or SCJ59874.1.
- Gly-Gln + H2O <=> Glycine + L-Glutamine in the cytosol. aminopeptidase (EC 3.4.13.18), encoded by SCJ45970.1 or SCJ59874.1.
- Gly-Cys + H2O <=> Glycine + L-Cysteine in the cytosol. Gly-Cys aminopeptidase (EC 3.4.11.2), encoded by SCJ45970.1 or SCJ59874.1.
- gly-glu-L + H2O <=> L-Glutamate + Glycine in the cytosol. methionyl aminopeptidase, encoded by SCJ45970.1 or SCJ59874.1.
- 10-Formyltetrahydrofolate + ATP + L-Glutamate => 10-Formyl-THF-L-glutamate + ADP + Phosphate + H+ in the cytosol. 10-Formyltetrahydrofolate:L-glutamate ligase (ADP-forming) (EC 6.3.2.12, 6.3.2.17), encoded by SCJ36477.1 and SCJ36477.1.
- H2O + ala-L-glu-L <=> L-Glutamate + L-Alanine in the cytosol. methionyl aminopeptidase, encoded by SCJ45970.1 or SCJ59874.1.
- L-Glutamate + H+ + L-3-Cyanoalanine => gamma-Glutamyl-3-aminopropiononitrile + H2O + CO2 in the cytosol. gamma-glutamyltranspeptidase family protein (EC 2.3.2.2), encoded by SCJ82210.1.
- H2O + ala-L-Thr-L <=> L-Threonine + L-Alanine in the cytosol. methionyl aminopeptidase, encoded by SCJ45970.1 or SCJ59874.1.
- Ala-Gln + H2O <=> L-Alanine + L-Glutamine in the cytosol. aminopeptidase (EC 3.4.13.18), encoded by SCJ45970.1 or SCJ59874.1.
- H2O + ala-L-asp-L <=> L-Alanine + L-Aspartate in the cytosol. aminopeptidase (EC 3.4.13.18), encoded by SCJ45970.1 or SCJ59874.1.
- Ala-His + H2O <=> L-Alanine + L-Histidine in the cytosol. aminopeptidase (EC 3.4.13.18), encoded by SCJ45970.1 or SCJ59874.1.
- met-L-ala-L + H2O + H+ <=> L-Alanine + L-Methionine in the cytosol. methionyl aminopeptidase, encoded by SCJ45970.1 or SCJ59874.1.
- ATP + L-Alanine + UDP-MurNAc => H2O + ADP + Phosphate + UDP-N-acetylmuramoyl-L-alanine in the cytosol. UDP-N-acetylmuramate-alanine ligase, no gene assigned.
- H2O + Gly-Met <=> Glycine + L-Methionine in the cytosol. aminopeptidase (EC 3.4.13.18), encoded by SCJ45970.1 or SCJ59874.1.
- Gly-Leu + H2O <=> Glycine + L-Leucine in the cytosol. Gly-Leu aminopeptidase (EC 3.4.11.2), encoded by SCJ45970.1 or SCJ59874.1.
- H2O + gly-asn-L <=> Glycine + L-Asparagine in the cytosol. methionyl aminopeptidase, encoded by SCJ45970.1 or SCJ59874.1.
- 1-Acyl-sn-glycero-3-phosphoethanolamine hexadec-9-enoyl + H2O <=> Glycerophosphoethanolamine + hexadecenoate + H+ in the cytosol. Lysophospholipase L1 (2-acylglycerophosphoethanolamine, n-C16:1) (periplasm) (EC 3.1.1.5), encoded by SCJ63261.1.
- 2-Acyl-sn-glycero-3-phosphoethanolamine dodecanoyl + H2O <=> H+ + Glycerophosphoethanolamine + ddca in the cytosol. Lysophospholipase L2 (2-acylglycerophosphoethanolamine, n-C12:0) (EC 3.1.1.5), encoded by SCJ63261.1.
- L-2-Lysophosphatidylethanolamine + H2O <=> H+ + Glycerophosphoethanolamine + octadecenoate in the cytosol. Lysophospholipase L1 (2-acylglycerophosphoethanolamine, n-C18:1) (periplasm) (EC 3.1.1.5), encoded by SCJ63261.1.
- 2-Acyl-sn-glycero-3-phosphoethanolamine (n-C16:0) + H2O <=> Palmitate + H+ + Glycerophosphoethanolamine in the cytosol. Lysophospholipase L2 (2-acylglycerophosphoethanolamine, n-C16:0) (EC 3.1.1.5), encoded by SCJ63261.1.
- 1-hexadecanoyl-sn-glycerol 3-phosphate + H2O <=> 2 H+ + Glycerol-3-phosphate + Palmitate in the cytosol. Lysophospholipase L1 (2-acylglycerophosphotidate, n-C16:0) (periplasm) (EC 3.1.1.5), encoded by SCJ63261.1.
- Glycerol-3-phosphate + CDP-1,2-diisopentadecanoylglycerol <=> Diisopentadecanoylphosphatidylglycerophosphate + CMP in the cytosol. isopentadecanoyl-CDPdiacylglycerol:sn-glycerol-3-phosphate 3-phosphatidyltransferase (EC 2.7.8.5), encoded by SCI69032.1.
- 2-dodecanoyl-sn-glycerol 3-phosphate + H2O <=> ddca + 2 H+ + Glycerol-3-phosphate in the cytosol. Lysophospholipase L2 (2-acylglycerophosphotidate, n-C12:0) (EC 3.1.1.5), encoded by SCJ63261.1.
- 1-dodecanoyl-sn-glycerol 3-phosphate + H2O <=> H+ + Glycerol-3-phosphate + ddca in the cytosol. Lysophospholipase L1 (2-acylglycerophosphotidate, n-C12:0) (periplasm) (EC 3.1.1.5), encoded by SCJ63261.1.
- 2-octadec-11-enoyl-sn-glycerol 3-phosphate + H2O <=> octadecenoate + 2 H+ + Glycerol-3-phosphate in the cytosol. Lysophospholipase L2 (2-acylglycerophosphotidate, n-C18:1) (EC 3.1.1.5), encoded by SCJ63261.1.
- 1-octadec-11-enoyl-sn-glycerol 3-phosphate + H2O <=> 2 H+ + Glycerol-3-phosphate + octadecenoate in the cytosol. Lysophospholipase L1 (2-acylglycerophosphotidate, n-C18:1) (periplasm) (EC 3.1.1.5), encoded by SCJ63261.1.
- CDP-1,2-dianteisopentadecanoylglycerol + Glycerol-3-phosphate <=> Dianteisopentadecanoylphosphatidylglycerophosphate + CMP in the cytosol. anteisopentadecanoyl-CDPdiacylglycerol:sn-glycerol-3-phosphate 3-phosphatidyltransferase (EC 2.7.8.5), encoded by SCI69032.1.
- CDP-1,2-dihexadecanoylglycerol + Glycerol-3-phosphate <=> Phosphatidylglycerophosphate dihexadecanoyl + CMP in the cytosol. Phosphatidylglycerol synthase (n-C16:0) (EC 2.7.8.5), encoded by SCI69032.1.
- CDP-1,2-dioctadec-11-enoylglycerol + Glycerol-3-phosphate <=> Phosphatidylglycerophosphate dioctadec-11-enoyl + CMP in the cytosol. Phosphatidylglycerol synthase (n-C18:1) (EC 2.7.8.5), encoded by SCI69032.1.
- 2-octadecanoyl-sn-glycerol 3-phosphate + H2O <=> ocdca + 2 H+ + Glycerol-3-phosphate in the cytosol. Lysophospholipase L2 (2-acylglycerophosphotidate, n-C18:0) (EC 3.1.1.5), encoded by SCJ63261.1.
- H2O + 1-octadecanoyl-sn-glycerol 3-phosphate <=> H+ + Glycerol-3-phosphate + ocdca in the cytosol. Lysophospholipase L1 (2-acylglycerophosphotidate, n-C18:0) (periplasm) (EC 3.1.1.5), encoded by SCJ63261.1.
- 2-hexadec-9-enoyl-sn-glycerol 3-phosphate + H2O <=> 2 H+ + Glycerol-3-phosphate + hexadecenoate in the cytosol. Lysophospholipase L2 (2-acylglycerophosphotidate, n-C16:1) (EC 3.1.1.5), encoded by SCJ63261.1.
- Glycerol-3-phosphate + Dodecanoyl-ACP => ACP + 1-dodecanoyl-sn-glycerol 3-phosphate in the cytosol. glycerol-3-phosphate acyltransferase (C12:0) (EC 2.3.1.15), encoded by SCI70661.1 or SCI66512.1.
- ATP + ACP + hexadecenoate => Hexadecenoyl-ACP + PPi + AMP + 2 H+ in the cytosol. acyl-[acyl-carrier-protein] synthetase  (n-C16:1) (EC 6.2.1.20), encoded by SCI70661.1 or SCI66512.1.
- 1-hexadec-9-enoyl-sn-glycerol 3-phosphate + H+ + Hexadecenoyl-ACP => ACP + 1,2-dihexadec-9-enoyl-sn-glycerol 3-phosphate in the cytosol. 1-hexadec-7-enoyl-sn-glycerol 3-phosphate O-acyltransferase (n-C16:1) (EC 2.3.1.51), encoded by SCI93161.1.
- ATP + ddca + ACP => PPi + AMP + H+ + Dodecanoyl-ACP in the cytosol. laurate-[acyl-carrier-protein] ligase (EC 6.2.1.20), encoded by SCI70661.1 or SCI66512.1.
- Dodecanoyl-ACP + H+ + 1-dodecanoyl-sn-glycerol 3-phosphate => 1,2-didodecanoyl-sn-glycerol 3-phosphate + ACP in the cytosol. 1-tetradecanoyl-sn-glycerol 3-phosphate O-acyltransferase (n-C12:0) (EC 2.3.1.51), encoded by SCI93161.1.
- ATP + ACP + tetradecenoate => PPi + AMP + 2 H+ + Tetradecenoyl-ACP in the cytosol. acyl-[acyl-carrier-protein] synthetase  (n-C14:1) (EC 6.2.1.20), encoded by SCI70661.1 or SCI66512.1.
- Tetradecenoyl-ACP + H+ + 1-tetradec-7-enoyl-sn-glycerol 3-phosphate => ACP + 1,2-ditetradec-7-enoyl-sn-glycerol 3-phosphate in the cytosol. 1-tetradec-7-enoyl-sn-glycerol 3-phosphate O-acyltransferase (n-C14:1) (EC 2.3.1.51), encoded by SCI93161.1.
- 1,2-ditetradec-7-enoyl-sn-glycerol 3-phosphate + CTP => CDP-1,2-ditetradec-7-enoylglycerol + PPi + H+ in the cytosol. CDP-diacylglycerol synthetase (n-C14:1) (EC 2.7.7.41), encoded by SCI80791.1.
- Glycerol-3-phosphate + CDP-1,2-ditetradec-7-enoylglycerol <=> Phosphatidylglycerophosphate ditetradec-7-enoyl + CMP in the cytosol. Phosphatidylglycerol synthase (n-C14:1) (EC 2.7.8.5), encoded by SCI69032.1.
- 2 H+ + Glycerol-3-phosphate + Tetradecenoyl-ACP => ACP + 1-tetradec-7-enoyl-sn-glycerol 3-phosphate in the cytosol. glycerol-3-phosphate acyltransferase (C14:1) (EC 2.3.1.15), encoded by SCI70661.1 or SCI66512.1.
- 1-tetradec-7-enoyl-sn-glycerol 3-phosphate + H2O => tetradecenoate + 2 H+ + Glycerol-3-phosphate in the cytosol. Lysophospholipase L1 (2-acylglycerophosphotidate, n-C14:1) (periplasm) (EC 3.1.1.5), encoded by SCJ63261.1.
- Glycerol-3-phosphate + CDP-1,2-dioctadecanoylglycerol <=> Phosphatidylglycerophosphate dioctadecanoyl + CMP in the cytosol. Phosphatidylglycerol synthase (n-C18:0) (EC 2.7.8.5), encoded by SCI69032.1.
- H2O + Phosphatidylglycerophosphate dioctadecanoyl => Phosphate + H+ + Phosphatidylglycerol dioctadecanoyl in the cytosol. phosphatidylglycerol phosphate phosphatase (n-C18:0) (EC 3.1.3.27), no gene assigned.
- 2 Phosphatidylglycerol dioctadecanoyl <=> Glycerol + Stearoylcardiolipin (B. subtilis) in the cytosol. stearoyl-cardiolipin synthase, encoded by SCI52730.1.
- 2 Diisoheptadecanoylphosphatidylglycerol <=> Isoheptadecanoylcardiolipin (B. subtilis) + Glycerol in the cytosol. isoheptadecanoyl-cardiolipin synthase, encoded by SCI52730.1.
- 2 Dianteisoheptadecanoylphosphatidylglycerol <=> Anteisoheptadecanoylcardiolipin (B. subtilis) + Glycerol in the cytosol. anteisoheptadecanoyl-cardiolipin synthase, encoded by SCI52730.1.
- 2 Phosphatidylglycerol ditetradecanoyl <=> Myristoylcardiolipin (B. subtilis) + Glycerol in the cytosol. myristoyl-cardiolipin synthase, encoded by SCI52730.1.
- 2 Diisohexadecanoylphosphatidylglycerol <=> Isohexadecanoylcardiolipin (B. subtilis) + Glycerol in the cytosol. isohexadecanoyl-cardiolipin synthase, encoded by SCI52730.1.
- 2 Diisopentadecanoylphosphatidylglycerol <=> Isopentadecanoylcardiolipin (B. subtilis) + Glycerol in the cytosol. isopentadecanoyl-cardiolipin synthase, encoded by SCI52730.1.
- 2 Phosphatidylglycerol dihexadecanoyl <=> Palmitoylcardiolipin (B. subtilis) + Glycerol in the cytosol. palmitoyl-cardiolipin synthase, encoded by SCI52730.1.
- 2 Diisotetradecanoylphosphatidylglycerol <=> Isotetradecanoylcardiolipin (B. subtilis) + Glycerol in the cytosol. isotetradecanoyl-cardiolipin synthase, encoded by SCI52730.1.
- 2 Dianteisopentadecanoylphosphatidylglycerol <=> Anteisopentadecanoylcardiolipin (B. subtilis) + Glycerol in the cytosol. anteisopentadecanoyl-cardiolipin synthase, encoded by SCI52730.1.
- 2-hexadecanoyl-sn-glycerol 3-phosphate + H2O <=> 2 H+ + Glycerol-3-phosphate + Palmitate in the cytosol. Lysophospholipase L2 (2-acylglycerophosphotidate, n-C16:0) (EC 3.1.1.5), encoded by SCJ63261.1.
- 2-tetradecanoyl-sn-glycerol 3-phosphate + H2O <=> 2 H+ + Glycerol-3-phosphate + Myristic acid in the cytosol. Lysophospholipase L2 (2-acylglycerophosphotidate, n-C14:0) (EC 3.1.1.5), encoded by SCJ63261.1.
- Glycerophosphoserine + H2O <=> L-Serine + H+ + Glycerol-3-phosphate in the cytosol. Glycerophosphodiester phosphodiesterase (Glycerophosphoserine) (EC 3.1.4.46), encoded by SCJ75155.1.
- L-Serine + CDP-1,2-dioctadecanoylglycerol => CMP + 2 H+ + phosphatidylserine dioctadecanoyl in the cytosol. Phosphatidylserine syntase (n-C18:0) (EC 2.7.8.8), no gene assigned.
- phosphatidylserine dioctadecanoyl + 2 H+ => CO2 + phosphatidylethanolamine dioctadecanoyl in the cytosol. Phosphatidylserine decarboxylase (n-C18:0) (EC 4.1.1.65), no gene assigned.
- Glycerol-3-phosphate + CDP-1,2-dianteisoheptadecanoylglycerol <=> Dianteisoheptadecanoylphosphatidylglycerophosphate + CMP in the cytosol. anteisoheptadecanoyl-CDPdiacylglycerol:sn-glycerol-3-phosphate 3-phosphatidyltransferase (EC 2.7.8.5), encoded by SCI69032.1.
- CDP-1,2-ditetradecanoylglycerol + Glycerol-3-phosphate <=> Phosphatidylglycerophosphate ditetradecanoyl + CMP in the cytosol. Phosphatidylglycerol synthase (n-C14:0) (EC 2.7.8.5), encoded by SCI69032.1.
- CDP-1,2-diisoheptadecanoylglycerol + Glycerol-3-phosphate <=> Diisoheptadecanoylphosphatidylglycerophosphate + CMP in the cytosol. isoheptadecanoyl-CDPdiacylglycerol:sn-glycerol-3-phosphate 3-phosphatidyltransferase (EC 2.7.8.5), encoded by SCI69032.1.
- 2 H+ + Glycerol-3-phosphate + Palmitoyl-ACP => ACP + 1-hexadecanoyl-sn-glycerol 3-phosphate in the cytosol. glycerol-3-phosphate acyltransferase (C16:0) (EC 2.3.1.15), encoded by SCI70661.1 or SCI66512.1.
- Palmitoyl-ACP + H+ + 1-hexadecanoyl-sn-glycerol 3-phosphate => 1,2-dihexadecanoyl-sn-glycerol 3-phosphate + ACP in the cytosol. 1-hexadecanoyl-sn-glycerol 3-phosphate O-acyltransferase (n-C16:0) (EC 2.3.1.51), encoded by SCI93161.1.
- CTP + 1,2-dihexadecanoyl-sn-glycerol 3-phosphate => PPi + H+ + CDP-1,2-dihexadecanoylglycerol in the cytosol. CDP-diacylglycerol synthetase (n-C16:0) (EC 2.7.7.41), encoded by SCI80791.1.
- Palmitoyl-CoA + 1-hexadecanoyl-sn-glycerol 3-phosphate => CoA + 1,2-dihexadecanoyl-sn-glycerol 3-phosphate in the cytosol. palmitoyl-1-acylglycerol-3-phosphate O-acyltransferase (EC 2.3.1.51), encoded by SCI93161.1.
- H2O + 1-hexadec-9-enoyl-sn-glycerol 3-phosphate <=> 2 H+ + Glycerol-3-phosphate + hexadecenoate in the cytosol. Lysophospholipase L1 (2-acylglycerophosphotidate, n-C16:1) (periplasm) (EC 3.1.1.5), encoded by SCJ63261.1.
- Glycerol-3-phosphate + CDP-1,2-diisotetradecanoylglycerol <=> Diisotetradecanoylphosphatidylglycerophosphate + CMP in the cytosol. isotetradecanoyl-CDPdiacylglycerol:sn-glycerol-3-phosphate 3-phosphatidyltransferase (EC 2.7.8.5), encoded by SCI69032.1.
- H2O + 1-tetradecanoyl-sn-glycerol 3-phosphate <=> H+ + Glycerol-3-phosphate + Myristic acid in the cytosol. Lysophospholipase L1 (2-acylglycerophosphotidate, n-C14:0) (periplasm) (EC 3.1.1.5), encoded by SCJ63261.1.
- Glycerol-3-phosphate + CDP-1,2-didodecanoylglycerol <=> Phosphatidylglycerophosphate didodecanoyl + CMP in the cytosol. Phosphatidylglycerol synthase (n-C12:0) (EC 2.7.8.5), encoded by SCI69032.1.
- Glycerol-3-phosphate + CDP-1,2-dihexadec-9-enoylglycerol <=> Phosphatidylglycerophosphate dihexadec-9-enoyl + CMP in the cytosol. Phosphatidylglycerol synthase (n-C16:1) (EC 2.7.8.5), encoded by SCI69032.1.
- 2-Acyl-sn-glycero-3-phosphoethanolamine tetradecanoyl + H2O <=> Myristic acid + H+ + Glycerophosphoethanolamine in the cytosol. Lysophospholipase L2 (2-acylglycerophosphoethanolamine, n-C14:0) (EC 3.1.1.5), encoded by SCJ63261.1.
- 2-Acyl-sn-glycero-3-phosphoethanolamine octadec-11-enoyl + H2O <=> H+ + Glycerophosphoethanolamine + octadecenoate in the cytosol. Lysophospholipase L2 (2-acylglycerophosphoethanolamine, n-C18:1) (EC 3.1.1.5), encoded by SCJ63261.1.
- 2-Acyl-sn-glycero-3-phosphoethanolamine (n-C18:0) + H2O <=> H+ + Glycerophosphoethanolamine + ocdca in the cytosol. Lysophospholipase L2 (2-acylglycerophosphoethanolamine, n-C18:0) (EC 3.1.1.5), encoded by SCJ63261.1.
- 1-Acyl-sn-glycero-3-phosphoethanolamine tetradecanoyl + H2O <=> H+ + Glycerophosphoethanolamine + Myristic acid in the cytosol. Lysophospholipase L1 (2-acylglycerophosphoethanolamine, n-C14:0) (periplasm) (EC 3.1.1.5), encoded by SCJ63261.1.
- 1-Acyl-sn-glycero-3-phosphoethanolamine dodecanoyl + H2O <=> H+ + Glycerophosphoethanolamine + ddca in the cytosol. Lysophospholipase L1 (2-acylglycerophosphoethanolamine, n-C12:0) (periplasm) (EC 3.1.1.5), encoded by SCJ63261.1.
- 1-Acyl-sn-glycero-3-phosphoethanolamine hexadecanoyl + H2O <=> H+ + Palmitate + Glycerophosphoethanolamine in the cytosol. Lysophospholipase L1 (2-acylglycerophosphoethanolamine, n-C16:0) (periplasm) (EC 3.1.1.5), encoded by SCJ63261.1.
- 1-Acyl-sn-glycero-3-phosphoglycerol hexadecanoyl + H2O <=> H+ + Palmitate + Glycerophosphoglycerol in the cytosol. Lysophospholipase L1 (2-acylglycerophosphoglycerol, n-C16:0) (periplasm) (EC 3.1.1.5), encoded by SCJ63261.1.
- 2-Acyl-sn-glycero-3-phosphoglycerol hexadecanoyl + H2O <=> H+ + Palmitate + Glycerophosphoglycerol in the cytosol. Lysophospholipase L2 (2-acylglycerophosphoglycerol, n-C16:0) (EC 3.1.1.5), encoded by SCJ63261.1.
- Glycerophosphoglycerol + H2O => H+ + Glycerol-3-phosphate + Glycerol in the cytosol. Glycerophosphodiester phosphodiesterase (Glycerophosphoglycerol) (EC 3.1.4.46), encoded by SCJ75155.1.
- 1-Acyl-sn-glycero-3-phosphoglycerol hexadec-9-enoyl + H2O <=> H+ + Glycerophosphoglycerol + hexadecenoate in the cytosol. Lysophospholipase L1 (2-acylglycerophosphoglycerol, n-C16:1) (periplasm) (EC 3.1.1.5), encoded by SCJ63261.1.
- 2-Acyl-sn-glycero-3-phosphoglycerol dodecanoyl + H2O <=> H+ + ddca + Glycerophosphoglycerol in the cytosol. Lysophospholipase L2 (2-acylglycerophosphoglycerol, n-C12:0) (EC 3.1.1.5), encoded by SCJ63261.1.
- 1-Acyl-sn-glycero-3-phosphoglycerol dodecanoyl + H2O <=> H+ + ddca + Glycerophosphoglycerol in the cytosol. Lysophospholipase L1 (2-acylglycerophosphoglycerol, n-C12:0) (periplasm) (EC 3.1.1.5), encoded by SCJ63261.1.
- 1-Acyl-sn-glycero-3-phosphoglycerol octadecanoyl + H2O <=> H+ + ocdca + Glycerophosphoglycerol in the cytosol. Lysophospholipase L1 (2-acylglycerophosphoglycerol, n-C18:0) (periplasm) (EC 3.1.1.5), encoded by SCJ63261.1.
- 2-Acyl-sn-glycero-3-phosphoglycerol octadecanoyl + H2O <=> H+ + ocdca + Glycerophosphoglycerol in the cytosol. Lysophospholipase L2 (2-acylglycerophosphoglycerol, n-C18:0) (EC 3.1.1.5), encoded by SCJ63261.1.
- 1-Acyl-sn-glycero-3-phosphoglycerol tetradec-7-enoyl + H2O <=> H+ + Glycerophosphoglycerol + tetradecenoate in the cytosol. Lysophospholipase L1 (2-acylglycerophosphoglycerol, n-C14:1) (periplasm) (EC 3.1.1.5), encoded by SCJ63261.1.
- 2-Acyl-sn-glycero-3-phosphoglycerol tetradecanoyl + H2O <=> H+ + Glycerophosphoglycerol + Myristic acid in the cytosol. Lysophospholipase L2 (2-acylglycerophosphoglycerol, n-C14:0) (EC 3.1.1.5), encoded by SCJ63261.1.
- 2-Acyl-sn-glycero-3-phosphoglycerol octadec-11-enoyl + H2O <=> H+ + Glycerophosphoglycerol + octadecenoate in the cytosol. Lysophospholipase L2 (2-acylglycerophosphoglycerol, n-C18:1) (EC 3.1.1.5), encoded by SCJ63261.1.
- 1-Acyl-sn-glycero-3-phosphoglycerol tetradecanoyl + H2O <=> H+ + Glycerophosphoglycerol + Myristic acid in the cytosol. Lysophospholipase L1 (2-acylglycerophosphoglycerol, n-C14:0) (periplasm) (EC 3.1.1.5), encoded by SCJ63261.1.
- 1-Acyl-sn-glycero-3-phosphoglycerol octadec-11-enoyl + H2O <=> H+ + Glycerophosphoglycerol + octadecenoate in the cytosol. Lysophospholipase L1 (2-acylglycerophosphoglycerol, n-C18:1) (periplasm) (EC 3.1.1.5), encoded by SCJ63261.1.
- 2-Acyl-sn-glycero-3-phosphoglycerol hexadec-9-enoyl + H2O <=> H+ + Glycerophosphoglycerol + hexadecenoate in the cytosol. Lysophospholipase L2 (2-acylglycerophosphoglycerol, n-C16:1) (EC 3.1.1.5), encoded by SCJ63261.1.
- ATP + CoA + hexadecenoate => Hexadecenoyl-CoA + PPi + AMP in the cytosol. fatty-acid--CoA ligase (hexadecenoate), peroxisomal, encoded by SCI53439.1 or SCJ60658.1.
- 2-Acyl-sn-glycero-3-phosphoethanolamine hexadec-9-enoyl + H2O <=> H+ + Glycerophosphoethanolamine + hexadecenoate in the cytosol. Lysophospholipase L2 (2-acylglycerophosphoethanolamine, n-C16:1) (EC 3.1.1.5), encoded by SCJ63261.1.
- 1-Acyl-sn-glycero-3-phosphoethanolamine tetradec-7-enoyl + H2O <=> H+ + Glycerophosphoethanolamine + tetradecenoate in the cytosol. Lysophospholipase L1 (2-acylglycerophosphoethanolamine, n-C14:1) (periplasm) (EC 3.1.1.5), encoded by SCJ63261.1.
- ATP + CoA + octadecenoate => Octadecenoyl-CoA + PPi + AMP in the cytosol. fatty-acid--CoA ligase (octadecenoate), encoded by SCI53439.1 or SCJ60658.1.
- CTP + 1,2-didodecanoyl-sn-glycerol 3-phosphate => CDP-1,2-didodecanoylglycerol + PPi + H+ in the cytosol. CDP-diacylglycerol synthetase (n-C12:0) (EC 2.7.7.41), encoded by SCI80791.1.
- 1,2-dihexadec-9-enoyl-sn-glycerol 3-phosphate + CTP => CDP-1,2-dihexadec-9-enoylglycerol + PPi + H+ in the cytosol. CDP-diacylglycerol synthetase (n-C16:1) (EC 2.7.7.41), encoded by SCI80791.1.